Gut microbiome atlas model msp_0299: Pyruvate metabolism
Organism: [Eubacterium] ramulus (metagenomic species pangenome msp_0299)
7 reactions.
The model file names no subsystems; reactions are grouped by the subsystem or pathway that their identifiers have in BiGG, VMH, KEGG or MetaCyc, so a group may be only a fragment of its pathway.

1. ATP:pyruvate,orthophosphate phosphotransferase (rxn00151), EC 2.7.9.1
   PPi + AMP + Phosphoenolpyruvate → ATP + Phosphate + Pyruvate + H+  (cytosol)

2. Acetyl-CoA:formate C-acetyltransferase (rxn00157), EC 2.3.1.54
   CoA + Pyruvate → Acetyl-CoA + Formate  (cytosol)

3. (S)-Malate:NADP+ oxidoreductase(oxaloacetate-decarboxylating) (rxn00159), EC 1.1.1.38, 1.1.1.39, 1.1.1.40, 4.1.1.3
   NAD + L-Malate ⇌ NADH + CO2 + Pyruvate  (cytosol)

4. (S)-Malate:NADP+ oxidoreductase(oxaloacetate-decarboxylating) (rxn00161), EC 1.1.1.38, 1.1.1.39, 1.1.1.40, 4.1.1.3
   NADP + L-Malate ⇌ NADPH + CO2 + Pyruvate  (cytosol)

5. Oxaloacetate carboxy-lyase (rxn00162), EC 4.1.1.3
   Oxaloacetate + H+ → CO2 + Pyruvate  (cytosol)

6. S-(2-Hydroxyacyl)glutathione hydrolase (rxn01274), EC 3.1.2.6
   H2O + (R)-S-Lactoylglutathione → GSH + H+ + D-Lactate  (cytosol)

7. NTP:pyruvate O2-phosphotransferase (rxn01667), EC 2.7.1.40
   Phosphoenolpyruvate + NDP → Pyruvate + NTP  (cytosol)